One subsystem of 2702.167 (emmamglass/bacterialvaginosis_interactions), a genome-scale metabolic model of Gardnerella vaginalis: 3 reactions and 4 genes.
The model file names no subsystems; reactions are grouped by the subsystem or pathway that their identifiers have in BiGG, VMH, KEGG or MetaCyc, so a group may be only a fragment of its pathway.
Gene identifiers with a prefix, such as cgy:CGLY_10085, appear to be sequence matches in KEGG and can belong to other species.

reaction | equation | compartment | EC | gene rule | PMID
Phosphoglycolate Phosphatase, Glyoxysomal | 2-Phosphoglycolate + H2O → Phosphate + Glycolate | cytosol | 3.1.3.18 | cgy:CGLY_10085 or gvh:HMPREF9231_0751 | -
Formyltetrahydrofolate Hydrolase | 10-Formyltetrahydrofolate + H2O ⇌ Tetrahydrofolate + Formate + H+ | cytosol | 3.5.1.10 | hae:halTADL_3051 | -
1,2-Ethanediol:Nad+ Oxidoreductase | 1,2-Ethanediol + NAD ⇌ NADH + H+ + Glycolaldehyde | cytosol | 1.1.1.77 | gvh:HMPREF9231_0868 | -

Genes: cgy:CGLY_10085, gvh:HMPREF9231_0751, hae:halTADL_3051, gvh:HMPREF9231_0868

Subsystem: Glyoxylate and dicarboxylate metabolism